One subsystem of Model Exported from COBRA Toolbox (hongzhonglu/yeast_GEM_multi_omics_analysis), a genome-scale metabolic model of Saccharomyces cerevisiae S288C: 23 reactions and 11 genes.

reaction | equation | compartment | EC | gene rule | PMID
cis-prenyltransferase step 01 | farnesyl diphosphate + isopentenyl diphosphate => diphosphate + geranylgeranyl diphosphate | cytoplasm | - | RER2 [YBR002C] or SRT1 [YMR101C] | -
cis-prenyltransferase step 02 | geranylgeranyl diphosphate + isopentenyl diphosphate => diphosphate + pentaprenyl diphosphate | cytoplasm | - | RER2 [YBR002C] or SRT1 [YMR101C] | -
cis-prenyltransferase step 03 | isopentenyl diphosphate + pentaprenyl diphosphate => diphosphate + hexaprenyl diphosphate | cytoplasm | - | RER2 [YBR002C] or SRT1 [YMR101C] | -
cis-prenyltransferase step 04 | hexaprenyl diphosphate + isopentenyl diphosphate => diphosphate + heptaprenyl diphosphate | cytoplasm | - | RER2 [YBR002C] or SRT1 [YMR101C] | -
cis-prenyltransferase step 05 | heptaprenyl diphosphate + isopentenyl diphosphate => diphosphate + octaprenyl diphosphate | cytoplasm | - | RER2 [YBR002C] or SRT1 [YMR101C] | -
cis-prenyltransferase step 06 | isopentenyl diphosphate + octaprenyl diphosphate => diphosphate + nonaprenyl diphosphate | cytoplasm | - | RER2 [YBR002C] or SRT1 [YMR101C] | -
cis-prenyltransferase step 07 | isopentenyl diphosphate + nonaprenyl diphosphate => decaprenyl diphosphate + diphosphate | cytoplasm | - | RER2 [YBR002C] or SRT1 [YMR101C] | -
cis-prenyltransferase step 08 | decaprenyl diphosphate + isopentenyl diphosphate => diphosphate + undecaprenyl diphosphate | cytoplasm | - | RER2 [YBR002C] or SRT1 [YMR101C] | -
cis-prenyltransferase step 09 | isopentenyl diphosphate + undecaprenyl diphosphate => diphosphate + dodecaprenyl diphosphate | cytoplasm | - | RER2 [YBR002C] or SRT1 [YMR101C] | -
cis-prenyltransferase step 10 | dodecaprenyl diphosphate + isopentenyl diphosphate => diphosphate + tridecaprenyl diphosphate | cytoplasm | - | RER2 [YBR002C] or SRT1 [YMR101C] | -
cis-prenyltransferase step 11 | isopentenyl diphosphate + tridecaprenyl diphosphate => diphosphate + tetradecaprenyl diphosphate | cytoplasm | - | RER2 [YBR002C] or SRT1 [YMR101C] | -
cis-prenyltransferase step 12 | isopentenyl diphosphate + tetradecaprenyl diphosphate => diphosphate + pentadecaprenyl diphosphate | cytoplasm | - | RER2 [YBR002C] or SRT1 [YMR101C] | -
cis-prenyltransferase step 13 | isopentenyl diphosphate + pentadecaprenyl diphosphate => diphosphate + hexadecaprenyl diphosphate | cytoplasm | - | RER2 [YBR002C] or SRT1 [YMR101C] | -
hydroxymethylglutaryl CoA synthase | acetoacetyl-CoA + acetyl-CoA + H2O => 3-hydroxy-3-methylglutaryl-CoA + CoA + H+ | cytoplasm | - | ERG13 [YML126C] | -
hydroxymethylglutaryl CoA reductase | 3-hydroxy-3-methylglutaryl-CoA + 2 H+ + 2 NADPH => (R)-mevalonate + CoA + 2 NADP(+) | cytoplasm | - | HMG2 [YLR450W] or HMG1 [YML075C] | -
mevalonate kinase (ctp) | (R)-mevalonate + CTP => (R)-5-phosphomevalonic acid + CDP + H+ | cytoplasm | - | ERG12 [YMR208W] | -
phosphomevalonate kinase | (R)-5-phosphomevalonic acid + ATP => (R)-5-diphosphomevalonic acid + ADP | cytoplasm | - | ERG8 [YMR220W] | -
mevalonate pyrophoshate decarboxylase | (R)-5-diphosphomevalonic acid + ATP => ADP + CO2 + isopentenyl diphosphate + phosphate | cytoplasm | - | MVD1 [YNR043W] | -
dimethylallyltranstransferase | isopentenyl diphosphate + prenyl diphosphate(3-) => diphosphate + geranyl diphosphate | cytoplasm | - | ERG20 [YJL167W] | -
geranyltranstransferase | geranyl diphosphate + isopentenyl diphosphate => farnesyl diphosphate + diphosphate | cytoplasm | - | ERG20 [YJL167W] | -
isopentenyl-diphosphate D-isomerase | isopentenyl diphosphate <=> prenyl diphosphate(3-) | cytoplasm | - | IDI1 [YPL117C] | -
hydroxymethylglutaryl CoA synthase | acetoacetyl-CoA + acetyl-CoA + H2O => 3-hydroxy-3-methylglutaryl-CoA + CoA + H+ | cytoplasm | - | ERG13 [YML126C] | -
S-Adenosyl-L-methionine:protein-C-terminal-S-farnesyl-L-cysteine O-methyltransferase | S-adenosyl-L-methionine + Protein C-terminal S-farnesyl-L-cysteine <=> S-adenosyl-L-homocysteine + Protein C-terminal S-farnesyl-L-cysteine methyl ester | cytoplasm | - | STE14 [YDR410C] | -

Subsystem: Terpenoid backbone biosynthesis